One subsystem of Path2Models BMID000000141813, a genome-scale metabolic model of Lysinibacillus sphaericus (strain C3-41): 4 reactions and 7 genes.
The model assigns no subsystems; reactions are grouped by the KEGG pathway of their KEGG reaction, so a group may be only a fragment of its pathway. Arrows are two-way because the pipeline did not curate directions.

reaction | equation | compartment | EC | gene rule | PMID
L-Alanine:NAD+ oxidoreductase (deaminating) | H2O + L-alanine zwitterion + NAD(+) <=> H(+) + NADH(2-) + NH4(+) + pyruvate | intracellular | 1.4.1.1 | Bsph_4140 or MetaCyc_GJEL_4110_MONOMER | -
L-glutamate:NAD+ oxidoreductase (deaminating) | H2O + NAD(+) + L-glutamate <=> H(+) + NADH(2-) + NH4(+) + 2-oxoglutarate | intracellular | 1.4.1.2, 1.4.1.3, 1.4.1.4 | Bsph_0624 or Bsph_2152 or Bsph_2073 or MetaCyc_GJEL_653_MONOMER | -
acetyl-CoA:phosphate acetyltransferase | CoA + acetyl phosphate(2-) <=> acetyl-CoA(4-) + phosphate | intracellular | 2.3.1.8 | MetaCyc_GJEL_2135_MONOMER | -
ATP:acetate phosphotransferase | acetyl phosphate(2-) + ADP <=> acetate + ATP | intracellular | 2.7.2.1, 2.7.2.15 | MetaCyc_GJEL_2135_MONOMER | -

Subsystem: Taurine and hypotaurine metabolism